# De Novo Triacylglycerol Biosynthesis TG(18:1(9Z)/22:2(13Z,16Z)/22:6(4Z,7Z,10Z,13Z,16Z,19Z)) (SMP0066602, PW067612)

Organism: Mus musculus
Category: Metabolic

## Reactions and transport
1. NADH + Dihydroxyacetone phosphate + Hydrogen Ion => NAD + Glycerol 3-phosphate; catalyst: Glycerol-3-phosphate dehydrogenase [NAD(+)], cytoplasmic (Gpd1)
2. Oleoyl-CoA + Glycerol 3-phosphate => Coenzyme A + LPA(18:1(9Z)/0:0); catalyst: Glycerol-3-phosphate acyltransferase 1, mitochondrial (Gpam)
3. Transport: LPA(18:1(9Z)/0:0) [Mitochondrial Outer Membrane] => LPA(18:1(9Z)/0:0) [Endoplasmic Reticulum Membrane]
4. LPA(18:1(9Z)/0:0) + Docosadienoyl-CoA => Coenzyme A + PA(18:1(9Z)/22:2(13Z,16Z)); catalyst: 1-acyl-sn-glycerol-3-phosphate acyltransferase beta (Agpat2)
5. Water + PA(18:1(9Z)/22:2(13Z,16Z)) => DG(18:1(9Z)/22:2(13Z,16Z)/0:0) + Phosphate; catalyst: Phosphatidate phosphatase LPIN1 (Lpin1)
6. Docosahexaenoyl-CoA + DG(18:1(9Z)/22:2(13Z,16Z)/0:0) => Coenzyme A + TG(18:1(9Z)/22:2(13Z,16Z)/22:6(4Z,7Z,10Z,13Z,16Z,19Z)); catalyst: Diacylglycerol O-acyltransferase 1 (Dgat1)

## Linked pathways
Glycolysis via Dihydroxyacetone phosphate

## Proteins
Diacylglycerol O-acyltransferase 1 (Dgat1, Q9Z2A7); Glycerol-3-phosphate acyltransferase 1, mitochondrial (Gpam, Q61586); Phosphatidate phosphatase LPIN1 (Lpin1, Q91ZP3); 1-acyl-sn-glycerol-3-phosphate acyltransferase beta (Agpat2, Q8K3K7); Glycerol-3-phosphate dehydrogenase [NAD(+)], cytoplasmic (Gpd1, P13707)

## Metabolites
Coenzyme A; DG(18:1(9Z)/22:2(13Z,16Z)/0:0); Dihydroxyacetone phosphate; Docosadienoyl-CoA; Docosahexaenoyl-CoA; Glycerol 3-phosphate; Hydrogen Ion; LPA(18:1(9Z)/0:0); NAD; NADH; Oleoyl-CoA; PA(18:1(9Z)/22:2(13Z,16Z)); Phosphate; TG(18:1(9Z)/22:2(13Z,16Z)/22:6(4Z,7Z,10Z,13Z,16Z,19Z)); Water

## Description
A triglyceride (TG, triacylglycerol, TAG, or triacylglyceride) is an ester derived from glycerol and three fatty acids. Triglycerides are the main constituents of body fat in humans and other animals, as well as vegetable fat. They are also present in the blood to enable the bidirectional transference of adipose fat and blood glucose from the liver, and are a major component of human skin oils (Wikipedia). De novo biosynthesis of triglycerides is also known as the phosphatidic acid pathway, and it is mainly associated with the liver and adipose tissue. All membrane-localized enzymes are coloured dark green in the image. First, dihydroxyacetone phosphate (or glycerone phosphate) from glycolysis is used by the cytosolic enzyme glycerol-3-phosphate dehydrogenase [NAD(+)] to synthesize sn-glycerol 3-phosphate. Second, the mitochondrial outer membrane enzyme glycerol-3-phosphate acyltransferase esterifies an acyl-group to the sn-1 position of sn-glycerol 3-phosphate to form 1-acyl-sn-glycerol 3-phosphate (lysophosphatidic acid or LPA). The next three steps are localized to the endoplasmic reticulum membrane. The enzyme 1-acyl-sn-glycerol-3-phosphate acyltransferase converts LPA into phosphatidic acid (1,2-diacyl-sn-glycerol 3-phosphate) by esterifying an acyl-group to the sn-2 position of the glycerol backbone. Next, magnesium-dependent phosphatidate phosphatase catalyzes the conversion of phosphatidic acid into diacylglycerol. Last, the enzyme diacylglycerol O-acyltransferase synthesizes triacylglycerol from diacylglycerol and a fatty acyl-CoA.